Carbon metabolism - Mycobacterium cookii
KEGG pathway mcoo01200
Organism: Mycobacterium cookii (Prokaryotes > Bacteria > Actinomycetota > Mycobacterium)
Genes are placed on KEGG's reference pathway by orthology. The organism may not use every step.
Class: Pathway map

Carbon metabolism is the most basic aspect of life. This map presents an overall view of central carbon metabolism, where the number of carbons is shown for each compound denoted by a circle, excluding a cofactor (CoA, CoM, THF, or THMPT) that is replaced by an asterisk. The map contains carbon utilization pathways of glycolysis (map00010), pentose phosphate pathway (map00030), and citrate cycle (map00020), and six known carbon fixation pathways (map00710 and map00720) as well as some pathways of methane metabolism (map00680). The six carbon fixation pathways are: (1) reductive pentose phosphate cycle (Calvin cycle) in plants and cyanobacteria that perform oxygenic photosynthesis, (2) reductive citrate cycle in photosynthetic green sulfur bacteria and some chemolithoautotrophs, (3) 3-hydroxypropionate bi-cycle in photosynthetic green nonsulfur bacteria, two variants of 4-hydroxybutyrate pathways in Crenarchaeota called (4) hydroxypropionate-hydroxybutyrate cycle and (5) dicarboxylate-hydroxybutyrate cycle, and (6) reductive acetyl-CoA pathway in methanogenic bacteria.

Pentose phosphate pathway (Pentose phosphate cycle) (module M00004, complete in this genome)
Step 1: beta-D-Glucose 6-phosphate => D-Glucono-1,5-lactone 6-phosphate. beta-D-Glucose 6-phosphate + NADP+ <=> D-Glucono-1,5-lactone 6-phosphate + NADPH + H+ (R02736, EC 1.1.1.363, 1.1.1.49). Catalysed by glucose-6-phosphate 1-dehydrogenase: zwf2 (MCOO_04900), zwf (MCOO_05160), zwf1 (MCOO_20110). Alternatively: beta-D-Glucose 6-phosphate + NAD+ <=> D-Glucono-1,5-lactone 6-phosphate + NADH + H+ (R10907, EC 1.1.1.363). Catalysed by glucose-6-phosphate 1-dehydrogenase: zwf2, zwf, zwf1.
Step 2: D-Glucono-1,5-lactone 6-phosphate => 6-Phospho-D-gluconate. D-Glucono-1,5-lactone 6-phosphate + H2O <=> 6-Phospho-D-gluconate (R02035, EC 3.1.1.31). Catalysed by 6-phosphogluconolactonase: pgl (MCOO_04880).
Step 3: 6-Phospho-D-gluconate => D-Ribulose 5-phosphate. 6-Phospho-D-gluconate + NADP+ <=> D-Ribulose 5-phosphate + CO2 + NADPH + H+ (R01528, EC 1.1.1.44). Catalysed by 6-phosphogluconate dehydrogenase: gnd (MCOO_09040), gnd2 (MCOO_20100). Alternatively: 6-Phospho-D-gluconate + NAD+ <=> D-Ribulose 5-phosphate + CO2 + NADH + H+ (R10221, EC 1.1.1.343). Catalysed by 6-phosphogluconate dehydrogenase: gnd, gnd2.
Step 4: D-Ribulose 5-phosphate <=> D-Xylulose 5-phosphate (R01529, EC 5.1.3.1). Catalysed by ribulose-phosphate 3-epimerase: rpe (MCOO_04570).
Step 5: From the product of step 3: D-Ribulose 5-phosphate <=> D-Ribose 5-phosphate. D-Ribose 5-phosphate <=> D-Ribulose 5-phosphate (R01056, EC 5.3.1.6). Catalysed by ribose 5-phosphate isomerase B: rpiB (MCOO_15360).
Step 6: D-Ribose 5-phosphate + D-Xylulose 5-phosphate <=> Sedoheptulose 7-phosphate + D-Glyceraldehyde 3-phosphate. Sedoheptulose 7-phosphate + D-Glyceraldehyde 3-phosphate <=> D-Ribose 5-phosphate + D-Xylulose 5-phosphate (R01641, EC 2.2.1.1). Catalysed by transketolase: tkt (MCOO_04920).
Step 7: Sedoheptulose 7-phosphate + D-Glyceraldehyde 3-phosphate <=> D-Erythrose 4-phosphate + D-Fructose 6-phosphate (R08575, EC 2.2.1.2). Catalysed by transaldolase: tal (MCOO_04910).
Step 8: D-Erythrose 4-phosphate + D-Xylulose 5-phosphate <=> D-Fructose 6-phosphate + D-Glyceraldehyde 3-phosphate. D-Fructose 6-phosphate + D-Glyceraldehyde 3-phosphate <=> D-Erythrose 4-phosphate + D-Xylulose 5-phosphate (R01067, EC 2.2.1.1). Catalysed by transketolase: tkt.
Step 9: D-Fructose 6-phosphate <=> alpha-D-Glucose 6-phosphate. alpha-D-Glucose 6-phosphate <=> D-Fructose 6-phosphate (R13199, EC 5.3.1.9). Catalysed by glucose-6-phosphate isomerase: pgi (MCOO_22610).
Step 10: alpha-D-Glucose 6-phosphate <=> beta-D-Glucose 6-phosphate (R02739, EC 5.3.1.9). Catalysed by glucose-6-phosphate isomerase: pgi.

Glycolysis (Embden-Meyerhof pathway), glucose => pyruvate (module M00001, complete in this genome)
Step 1: alpha-D-Glucose => alpha-D-Glucose 6-phosphate. ATP + alpha-D-Glucose <=> ADP + alpha-D-Glucose 6-phosphate (R01786, EC 2.7.1.2). Catalysed by glucokinase: MCOO_41430. Alternatively: Polyphosphate + alpha-D-Glucose <=> Polyphosphate + alpha-D-Glucose 6-phosphate (R02189, EC 2.7.1.63). Catalysed by polyphosphate glucokinase: ppgK (MCOO_02480).
Step 2: alpha-D-Glucose 6-phosphate <=> D-Fructose 6-phosphate. Reaction R13199 (pgi), as in step 9 of module M00004.
Step 3: D-Fructose 6-phosphate => D-Fructose 1,6-bisphosphate. ATP + D-Fructose 6-phosphate <=> ADP + D-Fructose 1,6-bisphosphate (R00756, EC 2.7.1.11). Catalysed by 6-phosphofructokinase 2: pfkB (MCOO_35550); ATP-dependent phosphofructokinase / diphosphate-dependent phosphofructokinase: pfkA (MCOO_49270).
Step 4: D-Fructose 1,6-bisphosphate <=> Glycerone phosphate + D-Glyceraldehyde 3-phosphate (R01068, EC 4.1.2.13). Catalysed by fructose-bisphosphate aldolase, class I: MCOO_47950; fructose-bisphosphate aldolase, class II: fba (MCOO_37490).
Step 5: Glycerone phosphate <=> D-Glyceraldehyde 3-phosphate. D-Glyceraldehyde 3-phosphate <=> Glycerone phosphate (R01015, EC 5.3.1.1). Catalysed by triosephosphate isomerase (TIM): tpiA (MCOO_04810).
Step 6: D-Glyceraldehyde 3-phosphate <=> 3-Phospho-D-glyceroyl phosphate. D-Glyceraldehyde 3-phosphate + Orthophosphate + NAD+ <=> 3-Phospho-D-glyceroyl phosphate + NADH + H+ (R01061, EC 1.2.1.12). Catalysed by glyceraldehyde 3-phosphate dehydrogenase (phosphorylating): gapA (MCOO_04790), MCOO_35520.
Step 7: 3-Phospho-D-glyceroyl phosphate <=> 3-Phospho-D-glycerate. ATP + 3-Phospho-D-glycerate <=> ADP + 3-Phospho-D-glyceroyl phosphate (R01512, EC 2.7.2.3). Catalysed by phosphoglycerate kinase: pgk (MCOO_04800).
Step 8: 3-Phospho-D-glycerate <=> 2-Phospho-D-glycerate. 2-Phospho-D-glycerate <=> 3-Phospho-D-glycerate (R01518, EC 5.4.2.11). Catalysed by 2,3-bisphosphoglycerate-dependent phosphoglycerate mutase: gpmA (MCOO_39310).
Step 9: 2-Phospho-D-glycerate <=> Phosphoenolpyruvate. 2-Phospho-D-glycerate <=> Phosphoenolpyruvate + H2O (R00658, EC 4.2.1.11). Catalysed by enolase 1/2/3: eno_1 (MCOO_21090), eno_2 (MCOO_47560).
Step 10: Phosphoenolpyruvate => Pyruvate. ATP + Pyruvate <=> ADP + Phosphoenolpyruvate (R00200, EC 2.7.1.40). Catalysed by pyruvate kinase: pykA (MCOO_06250), MCOO_11040.

Glyoxylate cycle (module M00012, complete in this genome)
Step 1: Acetyl-CoA + Oxaloacetate <=> Citrate. Citrate + CoA <=> Acetyl-CoA + H2O + Oxaloacetate (R00351, EC 2.3.3.1, 2.3.3.5). Catalysed by citrate synthase: MCOO_19950, gltA2 (MCOO_23300), citA (MCOO_23330).
Step 2: Citrate => cis-Aconitate. Citrate <=> cis-Aconitate + H2O (R01325, EC 4.2.1.3). Catalysed by aconitate hydratase: acn (MCOO_05250).
Step 3: cis-Aconitate => Isocitrate. Isocitrate <=> cis-Aconitate + H2O (R01900, EC 4.2.1.3). Catalysed by aconitate hydratase: acn.
Step 4: Isocitrate => Glyoxylate. Isocitrate <=> Succinate + Glyoxylate (R00479, EC 4.1.3.1). Catalysed by isocitrate/methylisocitrate lyase: aceA_1 (MCOO_39060), aceA_2 (MCOO_46070).
Step 5: Acetyl-CoA + Glyoxylate <=> (S)-Malate. (S)-Malate + CoA <=> Acetyl-CoA + H2O + Glyoxylate (R00472, EC 2.3.3.9). Catalysed by malate synthase: glcB (MCOO_08990).
Step 6: (S)-Malate <=> Oxaloacetate. (S)-Malate + NAD+ <=> Oxaloacetate + NADH + H+ (R00342, EC 1.1.1.37). Catalysed by malate dehydrogenase: mdh (MCOO_18420).

Glycine cleavage system (module M00621, complete in this genome)
Step 1: Glycine + Lipoylprotein <=> [Protein]-S8-aminomethyldihydrolipoyllysine + CO2 (R03425, EC 1.4.4.2). Catalysed by glycine cleavage system P protein (glycine dehydrogenase): gcvP (MCOO_08960).
Step 2: [Protein]-S8-aminomethyldihydrolipoyllysine + Tetrahydrofolate <=> Dihydrolipoylprotein + 5,10-Methylenetetrahydrofolate + Ammonia (R04125, EC 2.1.2.10). Catalysed by glycine cleavage system T protein (aminomethyltransferase): gcvT (MCOO_12250).
Step 3: Dihydrolipoylprotein => Lipoylprotein. Dihydrolipoylprotein + NAD+ <=> Lipoylprotein + NADH + H+ (R03815, EC 1.8.1.4). Catalysed by dihydrolipoyl dehydrogenase: lpdC (MCOO_39000).
Step 4: From the substrate of step 2: Glycine + Tetrahydrofolate => Ammonia + 5,10-Methylenetetrahydrofolate. Glycine + Tetrahydrofolate + NAD+ <=> 5,10-Methylenetetrahydrofolate + Ammonia + CO2 + NADH + H+ (R01221, EC 1.4.1.27). Catalysed by glycine cleavage system P protein (glycine dehydrogenase): gcvP; dihydrolipoyl dehydrogenase: lpdC; glycine cleavage system T protein (aminomethyltransferase): gcvT; glycine cleavage system H protein: gcvH (MCOO_08910).

Serine biosynthesis, glycerate-3P => serine (module M00020, complete in this genome)
Step 1: 3-Phospho-D-glycerate => 3-Phosphonooxypyruvate. 3-Phospho-D-glycerate + NAD+ <=> 3-Phosphonooxypyruvate + NADH + H+ (R01513, EC 1.1.1.95). Catalysed by D-3-phosphoglycerate dehydrogenase / 2-oxoglutarate reductase: serA2 (MCOO_42220), serA_2 (MCOO_49380).
Step 2: 3-Phosphonooxypyruvate => O-Phospho-L-serine. O-Phospho-L-serine + 2-Oxoglutarate <=> 3-Phosphonooxypyruvate + L-Glutamate (R04173, EC 2.6.1.52). Catalysed by phosphoserine aminotransferase: serC (MCOO_23370).
Step 3: O-Phospho-L-serine => L-Serine. O-Phospho-L-serine + H2O <=> L-Serine + Orthophosphate (R00582, EC 3.1.3.3). Catalysed by phosphoserine phosphatase: serB (MCOO_48650).

Citrate cycle, first carbon oxidation, oxaloacetate => 2-oxoglutarate (module M00010, complete in this genome)
Step 1: Oxaloacetate + Acetyl-CoA <=> Citrate. Reaction R00351 (MCOO_19950, gltA2, citA), as in step 1 of module M00012.
Step 2: Citrate => Isocitrate. Reaction R01325 (acn), as in step 2 of module M00012. Then: Reaction R01900 (acn), as in step 3 of module M00012. Alternatively: Citrate <=> Isocitrate (R01324, EC 4.2.1.3). Catalysed by aconitate hydratase: acn.
Step 3: Isocitrate => 2-Oxoglutarate. Isocitrate + NADP+ <=> Oxalosuccinate + NADPH + H+ (R01899, EC 1.1.1.42). Catalysed by isocitrate dehydrogenase: icd2 (MCOO_43800). Then: Oxalosuccinate <=> 2-Oxoglutarate + CO2 (R00268, EC 1.1.1.42). Catalysed by isocitrate dehydrogenase: icd2. Alternatively: Isocitrate + NADP+ <=> 2-Oxoglutarate + CO2 + NADPH + H+ (R00267, EC 1.1.1.42). Catalysed by isocitrate dehydrogenase: icd2.

Propanoyl-CoA metabolism, propanoyl-CoA => succinyl-CoA (module M00741, complete in this genome)
Step 1: Propanoyl-CoA => (S)-Methylmalonyl-CoA. ATP + Propanoyl-CoA + HCO3- <=> ADP + Orthophosphate + (S)-Methylmalonyl-CoA (R01859, EC 6.4.1.3). Catalysed by acetyl-CoA/propionyl-CoA/long-chain acyl-CoA carboxylase, biotin carboxylase, biotin carboxyl carrier protein: MCOO_44310; acetyl-CoA/propionyl-CoA carboxylase carboxyl transferase subunit: accD6 (MCOO_12840); propionyl-CoA/long-chain acyl-CoA carboxylase carboxyl transferase subunit: MCOO_44360; acyl-CoA carboxylase epsilon subunit: accE5 (MCOO_44350).
Step 2: (S)-Methylmalonyl-CoA => (R)-Methylmalonyl-CoA. (R)-Methylmalonyl-CoA <=> (S)-Methylmalonyl-CoA (R02765, EC 5.1.99.1). Catalysed by methylmalonyl-CoA/ethylmalonyl-CoA epimerase: mce (MCOO_17170).
Step 3: (R)-Methylmalonyl-CoA <=> Succinyl-CoA (R00833, EC 5.4.99.2). Catalysed by methylmalonyl-CoA mutase: mutA (MCOO_05460), mutB (MCOO_05470); methylmalonyl-CoA mutase, N-terminal domain: MCOO_13340; methylmalonyl-CoA mutase, C-terminal domain: MCOO_13330.

Pyruvate oxidation, pyruvate => acetyl-CoA (module M00307, complete in this genome)
Step 1: Pyruvate + Thiamin diphosphate => 2-(alpha-Hydroxyethyl)thiamine diphosphate. Pyruvate + Thiamin diphosphate <=> 2-(alpha-Hydroxyethyl)thiamine diphosphate + CO2 (R00014, EC 1.2.4.1). Catalysed by pyruvate dehydrogenase E1 component: aceE (MCOO_12780).
Step 2: 2-(alpha-Hydroxyethyl)thiamine diphosphate + Enzyme N6-(lipoyl)lysine <=> [Dihydrolipoyllysine-residue acetyltransferase] S-acetyldihydrolipoyllysine + Thiamin diphosphate (R03270, EC 1.2.4.1). Catalysed by pyruvate dehydrogenase E1 component: aceE.
Step 3: [Dihydrolipoyllysine-residue acetyltransferase] S-acetyldihydrolipoyllysine => Acetyl-CoA + Enzyme N6-(dihydrolipoyl)lysine. Acetyl-CoA + Enzyme N6-(dihydrolipoyl)lysine <=> CoA + [Dihydrolipoyllysine-residue acetyltransferase] S-acetyldihydrolipoyllysine (R02569, EC 2.3.1.12). Catalysed by pyruvate dehydrogenase E2 component (dihydrolipoyllysine-residue acetyltransferase): MCOO_12300.
Alternative to steps 1-3: Pyruvate => Acetyl-CoA. Pyruvate + CoA + NAD+ <=> Acetyl-CoA + CO2 + NADH + H+ (R00209, EC 1.2.1.104). Catalysed by pyruvate dehydrogenase E1 component: aceE; dihydrolipoyl dehydrogenase: lpdC; pyruvate dehydrogenase E2 component (dihydrolipoyllysine-residue acetyltransferase): MCOO_12300. Alternatively: 2 Reduced ferredoxin + Acetyl-CoA + CO2 + 2 H+ <=> 2 Oxidized ferredoxin + Pyruvate + CoA (R01196, EC 1.2.7.1, 1.2.7.11). Catalysed by 2-oxoglutarate/2-oxoacid ferredoxin oxidoreductase subunit alpha: MCOO_15250; 2-oxoglutarate/2-oxoacid ferredoxin oxidoreductase subunit beta: korB (MCOO_15240); pyruvate-ferredoxin/flavodoxin oxidoreductase: nifJ-1 (MCOO_35600). Alternatively: Pyruvate + CoA + Oxidized flavodoxin <=> Acetyl-CoA + CO2 + Reduced flavodoxin (R10866, EC 1.2.8.1). Catalysed by pyruvate-ferredoxin/flavodoxin oxidoreductase: nifJ-1.
Step 4: Enzyme N6-(dihydrolipoyl)lysine => Enzyme N6-(lipoyl)lysine. Enzyme N6-(dihydrolipoyl)lysine + NAD+ <=> Enzyme N6-(lipoyl)lysine + NADH + H+ (R07618, EC 1.8.1.4). Catalysed by dihydrolipoyl dehydrogenase: lpdC.

Cysteine biosynthesis, serine => cysteine (module M00021, complete in this genome)
Step 1: L-Serine => O-Acetyl-L-serine. L-Serine + Acetyl-CoA <=> O-Acetyl-L-serine + CoA (R00586, EC 2.3.1.30). Catalysed by serine O-acetyltransferase: cysE (MCOO_13890).
Step 2: O-Acetyl-L-serine + Hydrogen sulfide => L-Cysteine. O-Acetyl-L-serine + Hydrogen sulfide <=> L-Cysteine + Acetate (R00897, EC 2.5.1.47). Catalysed by cysteine synthase: cysK (MCOO_13880).

Phosphate acetyltransferase-acetate kinase pathway, acetyl-CoA => acetate (module M00579, complete in this genome)
Step 1: Acetyl-CoA <=> Acetyl phosphate. Acetyl-CoA + Orthophosphate <=> CoA + Acetyl phosphate (R00230, EC 2.3.1.8). Catalysed by phosphate acetyltransferase: pta (MCOO_37850).
Step 2: Acetyl phosphate <=> Acetate. ATP + Acetate <=> ADP + Acetyl phosphate (R00315, EC 2.7.2.1). Catalysed by acetate kinase: ackA (MCOO_37860).

Reductive citrate cycle (Arnon-Buchanan cycle) (module M00173, partly present)
Step 1: Acetyl-CoA <=> Pyruvate. Reaction R01196 (MCOO_15250, korB, nifJ-1), as in the alternative to steps 1-3 of module M00307. Alternatively: Reaction R10866 (nifJ-1), as in the alternative to steps 1-3 of module M00307.
Step 2: Pyruvate => Phosphoenolpyruvate. ATP + Pyruvate + H2O <=> AMP + Phosphoenolpyruvate + Orthophosphate (R00199, EC 2.7.9.2). Catalysed by pyruvate, water dikinase: ppsA_2 (MCOO_35570). Alternatively: ATP + Pyruvate + Orthophosphate <=> AMP + Phosphoenolpyruvate + Diphosphate (R00206, EC 2.7.9.1). Catalysed by pyruvate, orthophosphate dikinase: ppdK (MCOO_20000).
Step 3: Phosphoenolpyruvate => Oxaloacetate. Orthophosphate + Oxaloacetate <=> H2O + Phosphoenolpyruvate + CO2 (R00345, EC 4.1.1.31). Catalysed by phosphoenolpyruvate carboxylase: ppc (MCOO_04850).
Alternative to steps 2-3: Pyruvate => Oxaloacetate. ATP + Pyruvate + HCO3- <=> ADP + Orthophosphate + Oxaloacetate (R00344, EC 6.4.1.1). Catalysed by pyruvate carboxylase: pca (MCOO_49660).
Step 4: Oxaloacetate <=> (S)-Malate. Reaction R00342 (mdh), as in step 6 of module M00012.
Step 5: (S)-Malate <=> Fumarate. (S)-Malate <=> Fumarate + H2O (R01082, EC 4.2.1.2). Catalysed by fumarate hydratase, class II: fumC (MCOO_20430).
Step 6: Fumarate <=> Succinate. Quinone + Succinate <=> Hydroquinone + Fumarate (R02164, EC 1.3.5.1). Catalysed by succinate dehydrogenase flavoprotein subunit: MCOO_36110; succinate dehydrogenase iron-sulfur subunit: MCOO_36100.
Step 7: Succinate <=> Succinyl-CoA. ATP + Succinate + CoA <=> ADP + Orthophosphate + Succinyl-CoA (R00405, EC 6.2.1.5). Catalysed by succinyl-CoA synthetase alpha subunit: sucD (MCOO_22550); succinyl-CoA synthetase beta subunit: sucC (MCOO_22560).
Step 8: Succinyl-CoA <=> 2-Oxoglutarate. 2 Reduced ferredoxin + Succinyl-CoA + CO2 + 2 H+ <=> 2 Oxidized ferredoxin + 2-Oxoglutarate + CoA (R01197, EC 1.2.7.11, 1.2.7.3). Catalysed by 2-oxoglutarate/2-oxoacid ferredoxin oxidoreductase subunit alpha: MCOO_15250; 2-oxoglutarate/2-oxoacid ferredoxin oxidoreductase subunit beta: korB.
Step 9: 2-Oxoglutarate <=> Isocitrate. Reaction R00267 (icd2), as in step 3 of module M00010.
Step 10: Isocitrate => cis-Aconitate. Reaction R01900 (acn), as in step 3 of module M00012.
Step 11: cis-Aconitate => Citrate. Reaction R01325 (acn), as in step 2 of module M00012.
Step 12: Citrate => (3S)-Citryl-CoA. Reaction R01322. No gene is listed for this step.
Step 13: (3S)-Citryl-CoA => Oxaloacetate + Acetyl-CoA. Reaction R00354. No gene is listed for this step.

Reductive pentose phosphate cycle (Calvin cycle) (module M00165, partly present)
Step 1: CO2 + D-Ribulose 1,5-bisphosphate => 3-Phospho-D-glycerate. Reaction R00024. No gene is listed for this step.
Step 2: 3-Phospho-D-glycerate <=> 3-Phospho-D-glyceroyl phosphate. Reaction R01512 (pgk), as in step 7 of module M00001.
Step 3: 3-Phospho-D-glyceroyl phosphate <=> D-Glyceraldehyde 3-phosphate. Reaction R01061 (gapA, MCOO_35520), as in step 6 of module M00001.
Step 4: D-Glyceraldehyde 3-phosphate <=> Glycerone phosphate. Reaction R01015 (tpiA), as in step 5 of module M00001.
Step 5: D-Glyceraldehyde 3-phosphate + Glycerone phosphate <=> D-Fructose 1,6-bisphosphate. Reaction R01068 (MCOO_47950, fba), as in step 4 of module M00001.
Step 6: D-Fructose 1,6-bisphosphate => D-Fructose 6-phosphate. D-Fructose 1,6-bisphosphate + H2O <=> D-Fructose 6-phosphate + Orthophosphate (R00762, EC 3.1.3.11). Catalysed by fructose-1,6-bisphosphatase II: glpX (MCOO_20420).
Step 7: D-Fructose 6-phosphate + D-Glyceraldehyde 3-phosphate <=> D-Erythrose 4-phosphate + D-Xylulose 5-phosphate. Reaction R01067 (tkt), as in step 8 of module M00004.
Step 8: D-Erythrose 4-phosphate + Glycerone phosphate => Sedoheptulose 1,7-bisphosphate. Sedoheptulose 1,7-bisphosphate <=> Glycerone phosphate + D-Erythrose 4-phosphate (R01829, EC 4.1.2.13). Catalysed by fructose-bisphosphate aldolase, class I: MCOO_47950; fructose-bisphosphate aldolase, class II: fba.
Step 9: From the product of step 7: D-Erythrose 4-phosphate + D-Fructose 6-phosphate <=> Sedoheptulose 7-phosphate + D-Glyceraldehyde 3-phosphate. Reaction R08575 (tal), as in step 7 of module M00004.
Step 10: From the product of step 8: Sedoheptulose 1,7-bisphosphate => Sedoheptulose 7-phosphate. Reaction R01845. No gene is listed for this step.
Step 11: Sedoheptulose 7-phosphate + D-Glyceraldehyde 3-phosphate <=> D-Ribose 5-phosphate + D-Xylulose 5-phosphate. Reaction R01641 (tkt), as in step 6 of module M00004.
Step 12: D-Ribose 5-phosphate <=> D-Ribulose 5-phosphate. Reaction R01056 (rpiB), as in step 5 of module M00004.
Step 13: From the product of step 11: D-Xylulose 5-phosphate <=> D-Ribulose 5-phosphate. Reaction R01529 (rpe), as in step 4 of module M00004.
Step 14: D-Ribulose 5-phosphate => D-Ribulose 1,5-bisphosphate. Reaction R01523. No gene is listed for this step.

Methylcitrate cycle (module M00982, partly present)
Step 1: Oxaloacetate + Propanoyl-CoA <=> 2-Methylcitrate. 2-Methylcitrate + CoA <=> Propanoyl-CoA + Oxaloacetate + H2O (R00931, EC 2.3.3.5). Catalysed by 2-methylcitrate synthase: MCOO_19950.
Step 2: 2-Methylcitrate => 2-Methyl-trans-aconitate. Reaction R11263. No gene is listed for this step.
Step 3: 2-Methyl-trans-aconitate => (Z)-But-2-ene-1,2,3-tricarboxylate. Reaction R11264. No gene is listed for this step.
Alternative to steps 2-3: 2-Methylcitrate => (Z)-But-2-ene-1,2,3-tricarboxylate. 2-Methylcitrate <=> (Z)-But-2-ene-1,2,3-tricarboxylate + H2O (R04424, EC 4.2.1.79). Catalysed by 2-methylcitrate dehydratase: MCOO_00240, MCOO_19970.
Step 4: (Z)-But-2-ene-1,2,3-tricarboxylate <=> (2S,3R)-3-Hydroxybutane-1,2,3-tricarboxylate. (2S,3R)-3-Hydroxybutane-1,2,3-tricarboxylate <=> (Z)-But-2-ene-1,2,3-tricarboxylate + H2O (R04425, EC 4.2.1.99). Catalysed by aconitate hydratase A / 2-methylisocitrate dehydratase: acn.
Step 5: (2S,3R)-3-Hydroxybutane-1,2,3-tricarboxylate <=> Succinate. (2S,3R)-3-Hydroxybutane-1,2,3-tricarboxylate <=> Pyruvate + Succinate (R00409, EC 4.1.3.30). Catalysed by isocitrate/methylisocitrate lyase: aceA_1, aceA_2; methylisocitrate lyase: prpB (MCOO_19960).
Step 6: Succinate <=> Fumarate. Reaction R02164 (MCOO_36110, MCOO_36100), as in step 6 of module M00173.
Step 7: Fumarate <=> (S)-Malate. Reaction R01082 (fumC), as in step 5 of module M00173.
Step 8: (S)-Malate => Oxaloacetate. Reaction R00342 (mdh), as in step 6 of module M00012. Alternatively: (S)-Malate + Quinone <=> Oxaloacetate + Hydroquinone (R00361, EC 1.1.5.4). Catalysed by malate dehydrogenase (quinone): mqo (MCOO_01060).

Further reactions
Acetyl-CoA => Malonyl-CoA. ATP + Acetyl-CoA + HCO3- <=> ADP + Orthophosphate + Malonyl-CoA (R00742, EC 6.4.1.2). Catalysed by acetyl-CoA carboxylase biotin carboxyl carrier protein: MCOO_45190; acetyl-CoA/propionyl-CoA/long-chain acyl-CoA carboxylase, biotin carboxylase, biotin carboxyl carrier protein: MCOO_44310; acetyl-CoA/propionyl-CoA carboxylase carboxyl transferase subunit: accD6.
3-Hydroxypropionyl-CoA => Propenoyl-CoA. 3-Hydroxypropionyl-CoA <=> Propenoyl-CoA + H2O (R03045, EC 4.2.1.17). Catalysed by 3-hydroxyacyl-CoA dehydrogenase / enoyl-CoA hydratase / 3-hydroxybutyryl-CoA epimerase: MCOO_23660.
2-Methylfumaryl-CoA <=> 3-Methylfumaryl-CoA (R09283, EC 5.4.1.3). Catalysed by 2-methylfumaryl-CoA isomerase: MCOO_16820.
Crotonoyl-CoA <=> (S)-3-Hydroxybutanoyl-CoA. (S)-3-Hydroxybutanoyl-CoA <=> Crotonoyl-CoA + H2O (R03026, EC 4.2.1.17). Catalysed by 3-hydroxyacyl-CoA dehydrogenase / enoyl-CoA hydratase / 3-hydroxybutyryl-CoA epimerase: MCOO_23660.
(S)-3-Hydroxybutanoyl-CoA <=> Acetoacetyl-CoA. (S)-3-Hydroxybutanoyl-CoA + NAD+ <=> Acetoacetyl-CoA + NADH + H+ (R01975, EC 1.1.1.35). Catalysed by 3-hydroxyacyl-CoA dehydrogenase / enoyl-CoA hydratase / 3-hydroxybutyryl-CoA epimerase: MCOO_23660.
Acetoacetyl-CoA <=> Acetyl-CoA. 2 Acetyl-CoA <=> CoA + Acetoacetyl-CoA (R00238, EC 2.3.1.9). Catalysed by acetyl-CoA C-acetyltransferase: MCOO_09220, MCOO_09850, MCOO_16830, fadA4 (MCOO_17160), fadA3 (MCOO_20700), MCOO_22540, MCOO_23110, MCOO_23670, MCOO_26680, MCOO_26970, fadA6 (MCOO_27150), MCOO_36050.
(2S)-Ethylmalonyl-CoA <=> (2R)-Ethylmalonyl-CoA (R09979, EC 5.1.99.1). Catalysed by methylmalonyl-CoA/ethylmalonyl-CoA epimerase: mce.
Hydrogen peroxide => Oxygen. 2 Hydrogen peroxide <=> Oxygen + 2 H2O (R00009, EC 1.11.1.6). Catalysed by catalase: MCOO_13020, katA (MCOO_13210), MCOO_46460.
Glycine => L-Serine. 5,10-Methylenetetrahydrofolate + Glycine + H2O <=> Tetrahydrofolate + L-Serine (R00945, EC 2.1.2.1). Catalysed by glycine hydroxymethyltransferase: glyA1 (MCOO_20500).
(S)-Malate <=> Pyruvate. (S)-Malate + NAD+ <=> Pyruvate + CO2 + NADH + H+ (R00214, EC 1.1.1.38). Catalysed by malate dehydrogenase (oxaloacetate-decarboxylating): MCOO_18400, sfcA (MCOO_46750).
5,10-Methylenetetrahydromethanopterin => 5-Methyl-5,6,7,8-tetrahydromethanopterin. 5,10-Methylenetetrahydromethanopterin + Reduced coenzyme F420 <=> 5-Methyl-5,6,7,8-tetrahydromethanopterin + Coenzyme F420 (R04464, EC 1.5.98.2). Catalysed by 5,10-methylenetetrahydromethanopterin reductase: MCOO_10090.
Acetate => Acetyl-CoA. ATP + Acetate + CoA <=> AMP + Diphosphate + Acetyl-CoA (R00235, EC 6.2.1.1). Catalysed by acetyl-CoA synthetase: acsA (MCOO_28210).
10-Formyltetrahydrofolate => 5,10-Methenyltetrahydrofolate. 5,10-Methenyltetrahydrofolate + H2O <=> 10-Formyltetrahydrofolate + H+ (R01655, EC 3.5.4.9). Catalysed by methylenetetrahydrofolate dehydrogenase (NADP+) / methenyltetrahydrofolate cyclohydrolase: folD (MCOO_43720).
5,10-Methenyltetrahydrofolate => 5,10-Methylenetetrahydrofolate. 5,10-Methylenetetrahydrofolate + NADP+ <=> 5,10-Methenyltetrahydrofolate + NADPH (R01220, EC 1.5.1.5). Catalysed by methylenetetrahydrofolate dehydrogenase (NADP+) / methenyltetrahydrofolate cyclohydrolase: folD.
Propanoyl-CoA => Propenoyl-CoA. Propanoyl-CoA + Oxygen <=> Propenoyl-CoA + Hydrogen peroxide (R12356, EC 1.3.3.6). Catalysed by acyl-CoA oxidase: MCOO_13690.
3-Oxopropanoate => Acetyl-CoA. 3-Oxopropanoate + CoA + NAD+ <=> Acetyl-CoA + CO2 + NADH + H+ (R00705, EC 1.2.1.18, 1.2.1.27). Catalysed by malonate-semialdehyde dehydrogenase (acetylating) / methylmalonate-semialdehyde dehydrogenase: mmsA (MCOO_42470).
3-Oxopropanoate => Acetyl-CoA. 3-Oxopropanoate + CoA + NADP+ <=> Acetyl-CoA + CO2 + NADPH + H+ (R00706, EC 1.2.1.18). Catalysed by malonate-semialdehyde dehydrogenase (acetylating) / methylmalonate-semialdehyde dehydrogenase: mmsA.
D-Ribose 5-phosphate <=> 5-Phospho-alpha-D-ribose 1-diphosphate. ATP + D-Ribose 5-phosphate <=> AMP + 5-Phospho-alpha-D-ribose 1-diphosphate (R01049, EC 2.7.6.1). Catalysed by ribose-phosphate pyrophosphokinase: prs (MCOO_21610).
Butanoyl-CoA => Crotonoyl-CoA. Butanoyl-CoA + FAD <=> FADH2 + Crotonoyl-CoA (R01175, EC 1.3.3.6). Catalysed by acyl-CoA oxidase: MCOO_13690.
(S)-3-Hydroxybutanoyl-CoA <=> Acetoacetyl-CoA. (S)-3-Hydroxybutanoyl-CoA + NADP+ <=> Acetoacetyl-CoA + NADPH + H+ (R01976, EC 1.1.1.157). Catalysed by 3-hydroxybutyryl-CoA dehydrogenase: fadB2 (MCOO_39070), MCOO_45000.
2-Oxoglutarate => Succinyl-CoA. 2-Oxoglutarate + CoA + NAD+ <=> Succinyl-CoA + CO2 + NADH + H+ (R08549, EC 1.2.1.105). Catalysed by dihydrolipoyl dehydrogenase: lpdC; multifunctional 2-oxoglutarate metabolism enzyme: kgd (MCOO_18050).
alpha-D-Glucose 6-phosphate <=> beta-D-Fructose 6-phosphate (R02740, EC 5.3.1.9). Catalysed by glucose-6-phosphate isomerase: pgi.
L-Serine => Ammonia + Pyruvate. L-Serine <=> Pyruvate + Ammonia (R00220, EC 4.3.1.19). Catalysed by threonine dehydratase: ilvA (MCOO_05760).
Formate => CO2. Formate + NAD+ <=> H+ + CO2 + NADH (R00519, EC 1.17.1.9). Catalysed by formate dehydrogenase: MCOO_05890.
D-Gluconic acid => 6-Phospho-D-gluconate. ATP + D-Gluconic acid <=> ADP + 6-Phospho-D-gluconate (R01737, EC 2.7.1.12). Catalysed by gluconokinase: aroK_2 (MCOO_10870).
Formaldehyde => Formate. S-(Hydroxymethyl)glutathione + NAD+ <=> S-Formylglutathione + NADH + H+ (R06983, EC 1.1.1.284). Catalysed by S-(hydroxymethyl)glutathione dehydrogenase / alcohol dehydrogenase: MCOO_25760.
D-Glucono-1,5-lactone => D-Gluconic acid. D-Glucono-1,5-lactone + H2O <=> D-Gluconic acid (R01519, EC 3.1.1.17). Catalysed by gluconolactonase: MCOO_38600.

Modules complete in this genome
Serine biosynthesis, glycerate-3P => serine (M00020)
Cysteine biosynthesis, serine => cysteine (M00021)
Citrate cycle, first carbon oxidation, oxaloacetate => 2-oxoglutarate (M00010)
Glyoxylate cycle (M00012)
Glycolysis, core module involving three-carbon compounds (M00002)
Pentose phosphate pathway (Pentose phosphate cycle) (M00004)
PRPP biosynthesis, ribose-5P => PRPP (M00005)
Pentose phosphate pathway, oxidative phase, glucose-6P => ribulose-5P (M00006)
Glycolysis (Embden-Meyerhof pathway), glucose => pyruvate (M00001)
Pentose phosphate pathway, non-oxidative phase, fructose-6P => ribose-5P (M00007)
Propanoyl-CoA metabolism, propanoyl-CoA => succinyl-CoA (M00741)
Glycine cleavage system (M00621)
Phosphate acetyltransferase-acetate kinase pathway, acetyl-CoA => acetate (M00579)
CAM (Crassulacean acid metabolism), dark (M00168)
Pyruvate oxidation, pyruvate => acetyl-CoA (M00307)
